iCN718 strain model 470.1867: Pyrimidine metabolism
Organism: Acinetobacter baumannii strain 470.1867
27 reactions and 15 genes.

reaction | equation | compartment | EC | gene rule | PMID
DTMPK: DTMP kinase | ATP C10H12N5O13P3 + DTMP C10H13N2O8P <=> ADP C10H12N5O10P2 + DTDP C10H13N2O11P2 | cytosol | 2.7.4.12, 2.7.4.13, 2.7.4.9 | ABAYE0933 | -
NDPK4: Nucleoside-diphosphate kinase (ATP:dTDP) | ATP C10H12N5O13P3 + DTDP C10H13N2O11P2 <=> ADP C10H12N5O10P2 + DTTP C10H13N2O14P3 | cytosol | 2.7.4.6 | ABAYE3267 | -
CYTK1: Cytidylate kinase (CMP) | ATP C10H12N5O13P3 + CMP C9H12N3O8P <=> ADP C10H12N5O10P2 + CDP C9H12N3O11P2 | cytosol | 2.7.4.14, 2.7.4.25 | ABAYE2062 | -
NDPK3: Nucleoside-diphosphate kinase (ATP:CDP) | ATP C10H12N5O13P3 + CDP C9H12N3O11P2 <=> ADP C10H12N5O10P2 + CTP C9H12N3O14P3 | cytosol | 2.7.4.6 | ABAYE3267 | -
DCTPD2: DCTP deaminase | CTP C9H12N3O14P3 + H2O + H+ => Ammonium + UTP C9H11N2O15P3 | cytosol | 3.5.4.13 | ABAYE3025 | -
CTPS2: CTP synthase (glutamine) | ATP C10H12N5O13P3 + L-Glutamine + H2O + UTP C9H11N2O15P3 => ADP C10H12N5O10P2 + CTP C9H12N3O14P3 + L-Glutamate + 2 H+ + Phosphate | cytosol | 6.3.4.2 | pyrG [ABAYE1667] | -
NTPP8: Nucleoside triphosphate pyrophosphorylase (utp) | H2O + UTP C9H11N2O15P3 => H+ + Diphosphate + UMP C9H11N2O9P | cytosol | 3.6.1.8, 3.6.1.9 | ABAYE3179 | -
UPPRT: Uracil phosphoribosyltransferase | 5-Phospho-alpha-D-ribose 1-diphosphate + Uracil <=> Diphosphate + UMP C9H11N2O9P | cytosol | 2.4.2.9 | ABAYE3047 | -
NTD2: 5'-nucleotidase (UMP) | H2O + UMP C9H11N2O9P => Phosphate + Uridine | cytosol | 3.1.3.5 | ABAYE1047 or ABAYE1886 | -
RNDR3: Ribonucleoside-diphosphate reductase (CDP) | CDP C9H12N3O11P2 + Reduced thioredoxin => DCDP C9H12N3O10P2 + H2O + Oxidized thioredoxin | cytosol | 1.17.4.1 | ABAYE3065 and ABAYE3067 | -
NDPK7: Nucleoside-diphosphate kinase (ATP:dCDP) | ATP C10H12N5O13P3 + DCDP C9H12N3O10P2 <=> ADP C10H12N5O10P2 + DCTP C9H12N3O13P3 | cytosol | 2.7.4.6 | ABAYE3267 | -
DCTPD: DCTP deaminase | DCTP C9H12N3O13P3 + H2O + H+ => DUTP C9H11N2O14P3 + Ammonium | cytosol | 3.5.4.13 | ABAYE3025 | -
NDPK6: Nucleoside-diphosphate kinase (ATP:dUDP) | ATP C10H12N5O13P3 + DUDP C9H11N2O11P2 <=> ADP C10H12N5O10P2 + DUTP C9H11N2O14P3 | cytosol | 2.7.4.6 | ABAYE3267 | -
DUTPDP: DUTP diphosphatase | DUTP C9H11N2O14P3 + H2O => DUMP C9H11N2O8P + H+ + Diphosphate | cytosol | 3.6.1.-, 3.6.1.23, 3.6.1.9 | ABAYE3179 or ABAYE2929 | -
URIDK2r: Uridylate kinase (dUMP) | ATP C10H12N5O13P3 + DUMP C9H11N2O8P <=> ADP C10H12N5O10P2 + DUDP C9H11N2O11P2 | cytosol | 2.7.4.13, 2.7.4.4, 2.7.4.9 | ABAYE0933 | -
CYTK2: Cytidylate kinase (dCMP) | ATP C10H12N5O13P3 + DCMP C9H12N3O7P <=> ADP C10H12N5O10P2 + DCDP C9H12N3O10P2 | cytosol | 2.7.4.13, 2.7.4.14, 2.7.4.25 | ABAYE2062 | -
TRDR: Thioredoxin reductase (NADPH) | H+ + NADPH + Oxidized thioredoxin => NADP+ + Reduced thioredoxin | cytosol | 1.6.4.5, 1.8.1.9 | ABAYE2940 or ABAYE3661 | -
RNDR4: Ribonucleoside-diphosphate reductase (UDP) | Reduced thioredoxin + UDP C9H11N2O12P2 => DUDP C9H11N2O11P2 + H2O + Oxidized thioredoxin | cytosol | 1.17.4.1 | ABAYE3065 and ABAYE3067 | -
DURIPP: Deoxyuridine phosphorylase | Deoxyuridine + Phosphate => 2-Deoxy-D-ribose 1-phosphate + Uracil | cytosol | 2.4.2.1, 2.4.2.2, 2.4.2.3 | - | -
PSUDS: Pseudouridylate synthase | 2 H+ + Alpha-D-Ribose 5-phosphate + Uracil <=> H2O + Pseudouridine 5 phosphate C9H11N2O9P | cytosol | - | ABAYE1445 | -
CSND: Cytosine deaminase | Cytosine + H2O + H+ <=> Ammonium + Uracil | cytosol | 3.5.4.1 | - | -
NTD4: 5'-nucleotidase (CMP) | CMP C9H12N3O8P + H2O => Cytidine + Phosphate | cytosol | 3.1.3.5, 3.1.3.91 | ABAYE1047 or ABAYE1886 | -
CYTD: Cytidine deaminase | Cytidine + H2O + H+ => Ammonium + Uridine | cytosol | 3.5.4.5 | - | -
NTD3: 5'-nucleotidase (dCMP) | DCMP C9H12N3O7P + H2O => Deoxycytidine + Phosphate | cytosol | 3.1.3.5, 3.1.3.89 | ABAYE1047 or ABAYE1886 | -
NTD5: 5'-nucleotidase (dTMP) | DTMP C10H13N2O8P + H2O => Phosphate + Thymidine C10H14N2O5 | cytosol | 3.1.3.35, 3.1.3.5, 3.1.3.89 | ABAYE1047 or ABAYE1886 | -
TMDPP: Thymidine phosphorylase | Phosphate + Thymidine C10H14N2O5 => 2-Deoxy-D-ribose 1-phosphate + Thymine C5H6N2O2 | cytosol | 2.4.2.2, 2.4.2.4 | - | -
MCSNAH: 5-Methylcytosine aminohydrolase | 5-Methylcytosine + H2O + H+ => Ammonium + Thymine C5H6N2O2 | cytosol | 3.5.4.1 | - | -